One subsystem of AGORA2 Enterococcus faecium CRL1879, a genome-scale metabolic model of Enterococcus faecium CRL1879, version 2.01: 3 reactions and 2 genes.

- proton + (S)-lactaldehyde + Nicotinamide adenine dinucleotide - reduced <-> (S)-propane-1,2-diol + Nicotinamide adenine dinucleotide in the cytosol. lacaldehyde reductase (S-propane-1,2-diol forming) (EC 1.1.1.77), encoded by I131_05590.
- 2-Hydroxy-3-oxopropanoate + proton + Nicotinamide adenine dinucleotide - reduced -> D-glycerate + Nicotinamide adenine dinucleotide in the cytosol. tartronate semialdehyde reductase irreversible, encoded by I131_10305.
- 2-Hydroxy-3-oxopropanoate + proton + Nicotinamide adenine dinucleotide phosphate - reduced <-> D-glycerate + Nicotinamide adenine dinucleotide phosphate in the cytosol. tartronate semialdehyde reductase, NADP (EC 1.1.1.60), encoded by I131_10305.

Subsystem: Glyoxylate and dicarboxylate metabolism